target_model_Cluster01_t1pks_nrps (kaist-sbml/gem): Oxidative Phosphorylation
Organism: an organism or community that the file does not name
16 reactions and 76 genes.

1. ATP synthase (four protons for one ATP) (ATPS4r), EC 3.6.3.14
   4 H+ [extracellular] + ADP [cytoplasm] + Phosphate [cytoplasm] <-> 3 H+ [cytoplasm] + H2O [cytoplasm] + ATP [cytoplasm]
   Genes: (SCO5366 and XNR_RS07275 and XNR_RS07270 and XNR_RS07265 and XNR_RS07260 and XNR_RS07255 and XNR_RS07250 and XNR_RS07245 and XNR_RS07240) or (XNR_RS07275 and XNR_RS07270 and XNR_RS07265 and XNR_RS07260 and XNR_RS07255 and XNR_RS07250 and XNR_RS07245 and XNR_RS07240)

2. NAD transhydrogenase (NADTRHD), EC 1.6.1.1, 1.6.1.2, 1.6.1.3
   NADPH + NAD+ -> NADH + NADP+  (cytoplasm)
   Genes: SCO7622 and SCO7623

3. nitrite Reductase (NADH) (NTRIR2x), EC 1.7.1.15, 1.7.1.4
   5 H+ + 3 NADH + Nitrite -> Ammonium + 2 H2O + 3 NAD+  (cytoplasm)
   Genes: SCO2487 and SCO2488

4. polyphosphate kinase (PPK2r)
   Diphosphate + ATP <-> Inorganic triphosphate + ADP  (cytoplasm)
   Genes: XNR_RS16345

5. NAD(P) transhydrogenase (THD2), EC 1.6.1.1
   NADH [cytoplasm] + 2 H+ [extracellular] + NADP+ [cytoplasm] -> NADPH [cytoplasm] + 2 H+ [cytoplasm] + NAD+ [cytoplasm]
   Genes: SCO7622 and SCO7623

6. thioredoxin reductase (NADPH) (TRDR), EC 1.6.4.5, 1.8.1.9
   Oxidized thioredoxin + NADPH + H+ -> NADP+ + Reduced thioredoxin  (cytoplasm)
   Genes: XNR_RS14860 or (XNR_RS28145 and XNR_RS14860) or XNR_RS14865 or XNR_RS14865

7. cytochrome bc1c complex (reductase, menaquinol: 2 protons) (CYO2a)
   Menaquinol 9 [cytoplasm] + 6 H+ [cytoplasm] + 2 Ferricytochrome c [cytoplasm] -> 2 Ferrocytochrome c [cytoplasm] + 6 H+ [extracellular] + Menaquinone 9 [cytoplasm]
   Genes: (XNR_RS23430 and XNR_RS23425 and XNR_RS23435) or XNR_RS23435

8. cytochrome aa3 oxidase (2 protons) (CYO2b)
   0.5 O2 + 2 Ferrocytochrome c -> 2 Ferricytochrome c + H2O  (cytoplasm)
   Genes: (XNR_RS24420 and XNR_RS23395 and XNR_RS03040 and XNR_RS23400 and XNR_RS04175) or (XNR_RS24435 and XNR_RS23420 and XNR_RS03040 and XNR_RS23400 and XNR_RS04175)

9. glycerol-3-phosphate dehydrogenase (menaquinone-9) (G3PD6)
   Menaquinone 9 + Glycerol 3-phosphate -> Menaquinol 9 + Dihydroxyacetone phosphate  (cytoplasm)
   Genes: XNR_RS18875 or XNR_RS25610 or XNR_RS28910 or XNR_RS18875 or XNR_RS25610 or XNR_RS28910

10. cytochrome oxidase bd (menaquinol-9: 2 protons) (CYTBD2)
   Menaquinol 9 [cytoplasm] + 2 H+ [cytoplasm] + 0.5 O2 [cytoplasm] -> 2 H+ [extracellular] + H2O [cytoplasm] + Menaquinone 9 [cytoplasm]
   Genes: XNR_RS14565 and XNR_RS14560

11. L-Lactate dehydrogenase (menaquinone) (L-LACD4)
   L-Lactate + Menaquinone 9 -> Pyruvate + Menaquinol 9  (cytoplasm)
   Genes: SCO0763 or (XNR_RS04120 and XNR_RS04115 and XNR_RS04110)

12. fumarate reductase (menaquione-9) (FRD8)
   Menaquinol 9 + Fumarate -> Succinate + Menaquinone 9  (cytoplasm)
   Genes: XNR_RS28090 and XNR_RS19485 and XNR_RS28085 and XNR_RS28080

13. NADH dehydrogenase (menaquinone-9 & 0 protons) (NADH10)
   Menaquinone 9 + H+ + NADH -> NAD+ + Menaquinol 9  (cytoplasm)
   Genes: XNR_RS09915 or XNR_RS13915 or XNR_RS09915 or XNR_RS13030 or XNR_RS13915 or SCO0158 or XNR_RS09915 or XNR_RS13915

14. NADH dehydrogenase (menaquinone-9 & 3 protons) (NADH17)
   Menaquinone 9 [cytoplasm] + 4 H+ [cytoplasm] + NADH [cytoplasm] -> Menaquinol 9 [cytoplasm] + NAD+ [cytoplasm] + 3 H+ [extracellular]
   Genes: XNR_RS17980 or (XNR_RS17195 and XNR_RS17995 and XNR_RS17990 and XNR_RS17985 and XNR_RS18215) or (XNR_RS17195 and XNR_RS17995 and XNR_RS18000 and XNR_RS18005) or (XNR_RS18010 and XNR_RS18015 and XNR_RS18225 and XNR_RS18005) or (XNR_RS18020 and XNR_RS18015 and XNR_RS18225) or (XNR_RS18025 and XNR_RS18230) or (XNR_RS18030 and XNR_RS18235) or (XNR_RS18245 and XNR_RS03980 and XNR_RS18035 and XNR_RS18240) or XNR_RS18245 or XNR_RS03980 or XNR_RS18035 or (XNR_RS18255 and XNR_RS18045 and XNR_RS18250 and XNR_RS18040) or XNR_RS18255 or XNR_RS18045

15. succinate dehydrogenase (menaquione-9) (SUCD3)
   2 H+ [extracellular] + Menaquinone 9 [cytoplasm] + Succinate [cytoplasm] -> Fumarate [cytoplasm] + 2 H+ [cytoplasm] + Menaquinol 9 [cytoplasm]
   Genes: XNR_RS19485 or XNR_RS28085 or XNR_RS17230 or (XNR_RS19480 and XNR_RS19485 and XNR_RS28085 and XNR_RS17230) or (XNR_RS19490 and XNR_RS19495 and SCO5106)

16. pyruvate oxidase (POX3)
   Pyruvate + H2O + FAD -> FADH2 + CO2 + Acetate  (cytoplasm)
   Genes: XNR_RS03160 or XNR_RS06545 or XNR_RS03295

Genes: SCO5366, XNR_RS07275, XNR_RS07270, XNR_RS07265, XNR_RS07260, XNR_RS07255, XNR_RS07250, XNR_RS07245, XNR_RS07240, XNR_RS23430, XNR_RS23425, XNR_RS23435, XNR_RS24420, XNR_RS23395, XNR_RS03040, XNR_RS23400, XNR_RS04175, XNR_RS24435, XNR_RS23420, XNR_RS14565, XNR_RS14560, XNR_RS28090, XNR_RS19485, XNR_RS28085, XNR_RS28080, XNR_RS18875, XNR_RS25610, XNR_RS28910, SCO0763, XNR_RS04120, XNR_RS04115, XNR_RS04110, XNR_RS09915, XNR_RS13915, XNR_RS13030, SCO0158, XNR_RS17980, XNR_RS17195, XNR_RS17995, XNR_RS17990, XNR_RS17985, XNR_RS18215, XNR_RS18000, XNR_RS18005, XNR_RS18010, XNR_RS18015, XNR_RS18225, XNR_RS18020, XNR_RS18025, XNR_RS18230, XNR_RS18030, XNR_RS18235, XNR_RS18245, XNR_RS03980, XNR_RS18035, XNR_RS18240, XNR_RS18255, XNR_RS18045, XNR_RS18250, XNR_RS18040, SCO7622, SCO7623, SCO2487, SCO2488, XNR_RS03160, XNR_RS06545, XNR_RS03295, XNR_RS16345, XNR_RS17230, XNR_RS19480, XNR_RS19490, XNR_RS19495, SCO5106, XNR_RS14860, XNR_RS28145, XNR_RS14865